One subsystem of filtered-Reactions.tbl (DriesClose/Validation-PaRMMoSaHN), a genome-scale metabolic model of an organism or community that the file does not name: 33 reactions.

1. Butanoate:CoA ligase (AMP-forming), EC 6.2.1.3
   ATP + CoA + Butyrate => PPi + H+ + AMP + Butyryl-CoA  (cytosol)

2. Palmitate:CoA ligase (AMP-forming), EC 6.2.1.3
   ATP + CoA + Palmitate => PPi + H+ + AMP + Palmitoyl-CoA  (cytosol)

3. FACOAL140(ISO), EC 6.2.1.3
   ATP + CoA + fa1 => PPi + AMP + fa1coa  (cytosol)

4. FACOAL150(anteiso), EC 6.2.1.3
   ATP + CoA + fa4 => PPi + AMP + fa4coa  (cytosol)

5. FACOAL150(ISO), EC 6.2.1.3
   ATP + CoA + fa3 => PPi + AMP + fa3coa  (cytosol)

6. FACOAL160(ISO), EC 6.2.1.3
   ATP + CoA + fa6 => PPi + AMP + fa6coa  (cytosol)

7. FACOAL170(anteiso), EC 6.2.1.3
   ATP + CoA + fa12 => PPi + AMP + fa12coa  (cytosol)

8. FACOAL170(ISO), EC 6.2.1.3
   ATP + CoA + fa11 => PPi + AMP + fa11coa  (cytosol)

9. acyl-coenzyme A ligase, EC 6.2.1.3
   ATP + CoA + Myristic acid => PPi + H+ + AMP + Myristoyl-CoA  (cytosol)

10. fatty-acid-CoA ligase (decanoate transport via vectoral Co-A coupling), EC 6.2.1.3
   ATP [cytosol] + CoA [cytosol] + H+ [extracellular space] + Decanoate [extracellular space] => PPi [cytosol] + 2 H+ [cytosol] + AMP [cytosol] + Decanoyl-CoA [cytosol]

11. fatty-acid-CoA ligase (dodecanoate transport via vectoral Co-A coupling), EC 6.2.1.3
   ATP [cytosol] + CoA [cytosol] + H+ [extracellular space] + ddca [extracellular space] => PPi [cytosol] + 2 H+ [cytosol] + AMP [cytosol] + Lauroyl-CoA [cytosol]

12. fatty-acid-CoA ligase (tetradecanoate transport via vectoral Co-A coupling), EC 6.2.1.3
   ATP [cytosol] + CoA [cytosol] + H+ [extracellular space] + Myristic acid [extracellular space] => PPi [cytosol] + 2 H+ [cytosol] + AMP [cytosol] + Myristoyl-CoA [cytosol]

13. fatty-acid-CoA ligase (tetradecenoate transport via vectoral Co-A coupling), EC 6.2.1.3
   ATP [cytosol] + CoA [cytosol] + H+ [extracellular space] + tetradecenoate [extracellular space] => PPi [cytosol] + H+ [cytosol] + AMP [cytosol] + Tetradecenoyl-CoA [cytosol]

14. fatty-acid-CoA ligase (hexadecanoate transport via vectoral Co-A coupling), EC 6.2.1.3
   ATP [cytosol] + CoA [cytosol] + H+ [extracellular space] + Palmitate [extracellular space] => PPi [cytosol] + 2 H+ [cytosol] + AMP [cytosol] + Palmitoyl-CoA [cytosol]

15. fatty-acid-CoA ligase (hexadecenoate transport via vectoral Co-A coupling), EC 6.2.1.3
   ATP [cytosol] + CoA [cytosol] + H+ [extracellular space] + hexadecenoate [extracellular space] => PPi [cytosol] + H+ [cytosol] + AMP [cytosol] + Hexadecenoyl-CoA [cytosol]

16. fatty-acid-CoA ligase (octadecanoate transport via vectoral Co-A coupling), EC 6.2.1.3
   ATP [cytosol] + CoA [cytosol] + H+ [extracellular space] + ocdca [extracellular space] => PPi [cytosol] + 2 H+ [cytosol] + AMP [cytosol] + strcoa [cytosol]

17. fatty-acid-CoA ligase (octadecenoate transport via vectoral Co-A coupling), EC 6.2.1.3
   ATP [cytosol] + CoA [cytosol] + H+ [extracellular space] + octadecenoate [extracellular space] => PPi [cytosol] + H+ [cytosol] + AMP [cytosol] + Octadecenoyl-CoA [cytosol]

18. fatty-acid-CoA ligase (hexanoate transport via vectoral Co-A coupling), EC 6.2.1.3
   ATP [cytosol] + CoA [cytosol] + H+ [extracellular space] + Hexanoate [extracellular space] => PPi [cytosol] + 2 H+ [cytosol] + AMP [cytosol] + Hexanoyl-CoA [cytosol]

19. fatty-acid-CoA ligase (octanoate transport via vectoral Co-A coupling), EC 6.2.1.3
   ATP [cytosol] + CoA [cytosol] + H+ [extracellular space] + octanoate [extracellular space] => PPi [cytosol] + 2 H+ [cytosol] + AMP [cytosol] + Octanoyl-CoA [cytosol]

20. octanoyl-CoA ligase, EC 6.2.1.3
   ATP + CoA + octanoate => PPi + H+ + AMP + Octanoyl-CoA  (cytosol)

21. fatty-acid--CoA ligase (octadecynoate), EC 6.2.1.3
   ATP + CoA + octadecynoate => PPi + AMP + Octadecynoyl-CoA  (cytosol)

22. acyl-coenzyme A ligase, EC 6.2.1.3
   ATP + CoA + ocdca => PPi + H+ + AMP + strcoa  (cytosol)

23. acyl-coenzyme A ligase, EC 6.2.1.3
   ATP + CoA + ddca => PPi + H+ + AMP + Lauroyl-CoA  (cytosol)

24. fatty-acid--CoA ligase (decanoate), peroxisomal, EC 6.2.1.3
   ATP + CoA + Decanoate => PPi + H+ + AMP + Decanoyl-CoA  (cytosol)

25. fatty-acid--CoA ligase (Iso-C16:1), EC 6.2.1.3
   ATP + CoA + Fatty acid (Iso-C16:1) <=> PPi + H+ + AMP + Iso-C16:1 CoA  (cytosol)

26. fatty-acid--CoA ligase (anteiso-C17:1), EC 6.2.1.3
   ATP + CoA + Fatty acid (Anteiso-C17:1) <=> PPi + H+ + AMP + Anteiso-C17:1 CoA  (cytosol)

27. fatty-acid--CoA ligase (Iso-C17:1), EC 6.2.1.3
   ATP + CoA + Fatty acid (Iso-C17:1) <=> PPi + H+ + AMP + Iso-C17:1 CoA  (cytosol)

28. fatty-acid--CoA ligase (Iso-C14:0), EC 6.2.1.3
   ATP + CoA + fa1 => PPi + AMP + Iso-C14:0 CoA  (cytosol)

29. fatty-acid--CoA ligase (anteiso-C15:0), EC 6.2.1.3
   ATP + CoA + fa4 => PPi + AMP + Anteiso-C15:0 CoA  (cytosol)

30. fatty-acid--CoA ligase (Iso-C15:0), EC 6.2.1.3
   ATP + CoA + fa3 => PPi + AMP + Iso-C15:0 CoA  (cytosol)

31. fatty-acid--CoA ligase (Iso-C16:0), EC 6.2.1.3
   ATP + CoA + fa6 => PPi + AMP + Iso-C16:0 CoA  (cytosol)

32. fatty-acid--CoA ligase (Iso-C17:0), EC 6.2.1.3
   ATP + CoA + fa11 => PPi + AMP + Iso-C17:0 CoA  (cytosol)

33. acyl coa transferase (c18:1(c9)), EC 6.2.1.3
   ATP + CoA + Oleate => PPi + H+ + AMP + cis-octadec-9-enoyl-coa  (cytosol)

Subsystem: capsaicin biosynthesis